Cardiolipin Biosynthesis CL(8:0/14:0/a-21:0/24:0) (SMP0230359)

Organism: Homo sapiens
Category: Metabolite Pathway / Metabolic

Summary:
Cardiolipin (CL) is an important component of the inner mitochondrial membrane where it constitutes about 20% of the total lipid composition. It is essential for the optimal function of numerous enzymes that are involved in mitochondrial energy metabolism (Wikipedia). Cardiolipin biosynthesis occurs mainly in the mitochondria, but there also exists an alternative synthesis route for CDP-diacylglycerol that takes place in the endoplasmic reticulum. This second route may supplement this pathway. All membrane-localized enzymes are coloured dark green in the image. First, dihydroxyacetone phosphate (or glycerone phosphate) from glycolysis is used by the cytosolic enzyme glycerol-3-phosphate dehydrogenase [NAD(+)] to synthesize sn-glycerol 3-phosphate. Second, the mitochondrial outer membrane enzyme glycerol-3-phosphate acyltransferase esterifies an acyl-group to the sn-1 position of sn-glycerol 3-phosphate to form 1-acyl-sn-glycerol 3-phosphate (lysophosphatidic acid or LPA). Third, the enzyme 1-acyl-sn-glycerol-3-phosphate acyltransferase converts LPA into phosphatidic acid (PA or 1,2-diacyl-sn-glycerol 3-phosphate) by esterifying an acyl-group to the sn-2 position of the glycerol backbone. PA is then transferred to the inner mitochondrial membrane to continue cardiolipin synthesis. Fourth, magnesium-dependent phosphatidate cytidylyltransferase catalyzes the conversion of PA into CDP-diacylglycerol. Fifth, CDP-diacylglycerol--glycerol-3-phosphate 3-phosphatidyltransferase synthesizes phosphatidylglycerophosphate (PGP). Sixth, phosphatidylglycerophosphatase and protein-tyrosine phosphatase dephosphorylates PGP to form phosphatidylglycerol (PG). Last, cardiolipin synthase catalyzes the synthesis of cardiolipin by transferring a phosphatidyl group from a second CDP-diacylglycerol to PG. It requires a divalent metal cation cofactor.

Proteins:
Glycerol-3-phosphate dehydrogenase [NAD(+)], cytoplasmic (GPD1, P21695); 1-Acyl-sn-glycerol-3-phosphate acyltransferase epsilon (AGPAT5, Q9NUQ2); Phosphatidate cytidylyltransferase 2 (CDS2, O95674); CDP-diacylglycerol--glycerol-3-phosphate 3-phosphatidyltransferase, mitochondrial (PGS1, Q32NB8); Phosphatidylglycerophosphatase and protein-tyrosine phosphatase 1 (PTPMT1, Q8WUK0); Cardiolipin synthase (CRLS1, Q9UJA2); Glycerol-3-phosphate acyltransferase

Genes in the diagram:
GPAM

Metabolites:
Coenzyme A; Cytidine monophosphate; Cytidine triphosphate; Dihydroxyacetone phosphate; Glycerol 3-phosphate; Hydrogen Ion; LysoPA(8:0/0:0); NAD; NADH; Octanoyl-CoA; PA(8:0/14:0); PG(16:0/16:0); Phosphate; Pyrophosphate; Tetradecanoyl-CoA ; Water

Reactions among these elements:
1. Dihydroxyacetone phosphate + NADH => Glycerol 3-phosphate + NAD; catalyst: Glycerol-3-phosphate dehydrogenase [NAD(+)], cytoplasmic (GPD1)
2. Octanoyl-CoA + Glycerol 3-phosphate => Coenzyme A + LysoPA(8:0/0:0); catalyst: Glycerol-3-phosphate acyltransferase (GPAM)
3. LysoPA(8:0/0:0) + Tetradecanoyl-CoA  => Coenzyme A + PA(8:0/14:0); catalyst: 1-Acyl-sn-glycerol-3-phosphate acyltransferase epsilon

References:
PMID 16678169, PMID 21173190, PMID 22409430, PMID 18238778, PMID 16460752, PMID 24549054, PMID 7772607, PMID 14702039, PMID 17974005